Amino sugar and nucleotide sugar metabolism in Lactobacillus amylovorus (strain GRL 1118)
Subsystem of Path2Models BMID000000142174, a genome-scale metabolic model of Lactobacillus amylovorus (strain GRL 1118). It holds 27 reactions and 28 genes.
The model assigns no subsystems; reactions are grouped by the KEGG pathway of their KEGG reaction, so a group may be only a fragment of its pathway. Arrows are two-way because the pipeline did not curate directions.

1. UDP-glucose 4-epimerase (MNXR55998_i), EC 5.1.3.2
   UDP-D-glucose(2-) <-> UDP-alpha-D-galactose  (intracellular)
   Genes: galE
   KEGG R00291

2. UDP-glucose:alpha-D-galactose-1-phosphate uridylyltransferase (MNXR56013_i), EC 2.7.7.12
   alpha-D-galactose 1-phosphate(2-) + UDP-D-glucose(2-) <-> alpha-D-glucose 1-phosphate(2-) + UDP-alpha-D-galactose  (intracellular)
   Genes: LAB52_RS07320
   KEGG R00955

3. alpha-D-Glucose 1-phosphate 1,6-phosphomutase (MNXR34277_i), EC 5.4.2.10, 5.4.2.2, 5.4.2.5, 5.4.2.6, 5.4.2.8
   alpha-D-glucose 6-phosphate(2-) <-> alpha-D-glucose 1-phosphate(2-)  (intracellular)
   Genes: LAB52_RS03520
   KEGG R00959

4. UTP:alpha-D-glucose-1-phosphate uridylyltransferase (MNXR37123_i), EC 2.7.7.9
   H(+) + diphosphate(3-) + UDP-D-glucose(2-) <-> H(+) + UTP (3-) + alpha-D-glucose 1-phosphate(2-)  (intracellular)
   Genes: galU or galU
   KEGG R00289

5. ATP:alpha-D-glucose-1-phosphate adenylyltransferase (MNXR33815_i), EC 2.7.7.27
   H(+) + ATP + alpha-D-glucose 1-phosphate(2-) <-> diphosphate(3-) + ADP-D-glucose  (intracellular)
   Genes: LAB52_RS03495 or glgD
   KEGG R00948

6. UTP:N-acetyl-alpha-D-glucosamine-1-phosphate uridylyltransferase (MNXR5200_i), EC 2.7.7.23
   H(+) + diphosphate(3-) + UDP-N-acetyl-alpha-D-glucosamine(2-) <-> H(+) + UTP (3-) + N-acetyl-alpha-D-glucosamine 1-phosphate(2-)  (intracellular)
   Genes: glmU
   KEGG R00416

7. Acetyl-CoA:D-glucosamine-1-phosphate N-acetyltransferase (MNXR2417_i), EC 2.3.1.157
   H(+) + CoA + N-acetyl-alpha-D-glucosamine 1-phosphate(2-) <-> acetyl-CoA(4-) + alpha-D-glucosamine 1-phosphate(1-)  (intracellular)
   Genes: glmU
   KEGG R05332

8. acetyl-CoA:D-glucosamine-6-phosphate N-acetyltransferase (MNXR375_i), EC 2.3.1.4
   H(+) + CoA + N-acetyl-D-glucosamine 6-phosphate <-> acetyl-CoA(4-) + 2-ammonio-2-deoxy-D-glucopyranose 6-phosphate(1-)  (intracellular)
   Genes: nagA
   KEGG R02058

9. L-glutamine:D-fructose-6-phosphate isomerase (deaminating) (MNXR37162_i), EC 2.6.1.16
   L-glutamine zwitterion + beta-D-fructofuranose 6-phosphate(2-) <-> 2-ammonio-2-deoxy-D-glucopyranose 6-phosphate(1-) + L-glutamate  (intracellular)
   Genes: glmS or LAB52_RS00615 or nagB
   KEGG R00768

10. D-glucosamine-6-phosphate aminohydrolase (ketol isomerizing) (MNXR37125_i), EC 3.5.99.6
   H2O + 2-ammonio-2-deoxy-D-glucopyranose 6-phosphate(1-) <-> NH4(+) + beta-D-fructofuranose 6-phosphate(2-)  (intracellular)
   Genes: nagB or LAB52_RS00615 or glmS
   KEGG R00765

11. alpha-D-Glucose 6-phosphate ketol-isomerase (MNXR35757_i), EC 5.3.1.9
   beta-D-fructofuranose 6-phosphate(2-) <-> alpha-D-glucose 6-phosphate(2-)  (intracellular)
   Genes: LAB52_RS03880
   KEGG R02740

12. Protein-N(pai)-phosphohistidine:sugar N(pai)-phosphotransferase (MNXR15133_i), EC 2.7.1.69
   2 H(+) + alpha-D-glucose 6-phosphate(2-) + Protein histidine <-> D-glucopyranose + Protein N(pi)-phospho-L-histidine  (intracellular)
   Genes: LAB52_RS03145
   KEGG R02738

13. Protein-N(pai)-phosphohistidine:sugar N(pai)-phosphotransferase (MNXR15097_i), EC 2.7.1.69
   2 H(+) + D-mannopyranose 6-phosphate(2-) + Protein histidine <-> D-mannopyranose + Protein N(pi)-phospho-L-histidine  (intracellular)
   Genes: LAB52_RS02365 or LAB52_RS02370 or LAB52_RS02375 or LAB52_RS02925 or LAB52_RS02930 or LAB52_RS10010 or LAB52_RS08315
   KEGG R02630

14. Protein-N(pai)-phosphohistidine:sugar N(pai)-phosphotransferase (MNXR18215_i), EC 2.7.1.69
   2 H(+) + N-acetyl-beta-muramate 6-phosphate + Protein histidine <-> N-acetylmuramate + Protein N(pi)-phospho-L-histidine  (intracellular)
   Genes: LAB52_RS03145
   KEGG R08559

15. ATP:D-mannose 6-phosphotransferase (MNXR2949_i), EC 2.7.1.1, 2.7.1.7
   H(+) + D-mannopyranose 6-phosphate(2-) + ADP <-> D-mannopyranose + ATP  (intracellular)
   Genes: LAB52_RS02365 or LAB52_RS02370 or LAB52_RS02375 or LAB52_RS02925 or LAB52_RS02930 or LAB52_RS10010 or LAB52_RS08315
   KEGG R01326

16. ATP:D-fructose 6-phosphotransferase (MNXR35952_i), EC 2.7.1.1, 2.7.1.4
   H(+) + ADP + beta-D-fructofuranose 6-phosphate(2-) <-> beta-D-fructofuranose + ATP  (intracellular)
   Genes: LAB52_RS00075
   KEGG R00760, R00867

17. D-mannose-6-phosphate aldose-ketose-isomerase (MNXR35641_i), EC 5.3.1.8
   beta-D-fructofuranose 6-phosphate(2-) <-> D-mannopyranose 6-phosphate(2-)  (intracellular)
   Genes: manA
   KEGG R00772, R01819

18. N-Acetyl-D-glucosamine-6-phosphate amidohydrolase (MNXR542_i), EC 3.5.1.25
   H2O + N-acetyl-D-glucosamine 6-phosphate <-> acetate + 2-ammonio-2-deoxy-D-glucopyranose 6-phosphate(1-)  (intracellular)
   Genes: nagA
   KEGG R02059

19. D-Glucosamine 1-phosphate 1,6-phosphomutase (MNXR4183_i), EC 5.4.2.10, 5.4.2.2
   alpha-D-glucosamine 1-phosphate(1-) <-> 2-ammonio-2-deoxy-D-glucopyranose 6-phosphate(1-)  (intracellular)
   Genes: glmM
   KEGG R02060

20. UTP:alpha-D-galactose-1-phosphate uridylyltransferase (MNXR55540_i), EC 2.7.7.10
   H(+) + diphosphate(3-) + UDP-alpha-D-galactose <-> H(+) + UTP (3-) + alpha-D-galactose 1-phosphate(2-)  (intracellular)
   Genes: LAB52_RS07320
   KEGG R00502

21. ATP:D-galactose 1-phosphotransferase (MNXR32659_i), EC 2.7.1.6
   H(+) + alpha-D-galactose 1-phosphate(2-) + ADP <-> ATP + D-galactopyranose  (intracellular)
   Genes: LAB52_RS07325
   KEGG R01092

22. UDP-N-acetyl-D-glucosamine 2-epimerase (MNXR55977_i), EC 3.2.1.-, 3.2.1.183, 5.1.3.14
   H2O + UDP-N-acetyl-alpha-D-glucosamine(2-) <-> H(+) + UDP + N-acetyl-alpha-D-mannosamine  (intracellular)
   Genes: wecB
   KEGG R00414

23. UDP-N-acetyl-D-glucosamine 2-epimerase (MNXR55976_i), EC 5.1.3.14
   UDP-N-acetyl-alpha-D-glucosamine(2-) <-> UDP-N-acetyl-alpha-D-mannosamine  (intracellular)
   Genes: wecB
   KEGG R00420

24. Phosphoenolpyruvate:UDP-N-acetyl-D-glucosamine 1-carboxyvinyl-transferase (MNXR55980_i), EC 2.5.1.7
   UDP-N-acetyl-alpha-D-glucosamine(2-) + phosphoenolpyruvate <-> UDP-N-acetyl-3-O-(1-carboxylatovinyl)-alpha-D-glucosamine + phosphate  (intracellular)
   Genes: LAB52_RS01180
   KEGG R00660

25. UDP-N-acetylmuramate:NADP+ oxidoreductase (MNXR56251_i), EC 1.1.1.158
   H(+) + NADH(2-) + UDP-N-acetyl-3-O-(1-carboxylatovinyl)-alpha-D-glucosamine <-> UDP-N-acetyl-alpha-D-muramate + NAD(+)  (intracellular)
   Genes: murB
   KEGG R03191

26. UDP-N-acetylmuramate:NADP+ oxidoreductase (MNXR55988_i), EC 1.1.1.158
   H(+) + UDP-N-acetyl-3-O-(1-carboxylatovinyl)-alpha-D-glucosamine + NADPH <-> NADP(+) + UDP-N-acetyl-alpha-D-muramate  (intracellular)
   Genes: murB
   KEGG R03192

27. chitobiose N-acetylglucosaminohydrolase (MNXR5635_i), EC 3.2.1.52
   N,N'-diacetylchitobiose + H2O <-> 2 N-acetyl-D-glucosamine  (intracellular)
   Genes: LAB52_RS03995
   KEGG R00022, R06141